One subsystem of . (ModelSEED/MicrobiomeNotebooks), a genome-scale metabolic model of Bacteroides intestinalis DSM 17393: 15 reactions and 9 genes.
The model file names no subsystems; reactions are grouped by the subsystem or pathway that their identifiers have in BiGG, VMH, KEGG or MetaCyc, so a group may be only a fragment of its pathway.

reaction | equation | compartment | EC | gene rule | PMID
L-aspartate-4-semialdehyde hydro-lyase [adding pyruvate and cyclizing; (2S,4S)-4-hydroxy-2,3,4,5-tetrahydrodipicolinate-forming] | Pyruvate + L-Aspartate4-semialdehyde → H2O + H+ + (2S,4S)-4-Hydroxy-2,3,4,5-tetrahydrodipicolinate | cytosol | 4.3.3.7 | NONHGB_16530 | -
2,3,4,5-tetrahydrodipicolinate:NADP+ 4-oxidoreductase | H2O + NADP + tetrahydrodipicolinate ⇌ NADPH + H+ + (2S,4S)-4-Hydroxy-2,3,4,5-tetrahydrodipicolinate | cytosol | - | NONHGB_03965 | -
2,3,4,5-tetrahydrodipicolinate:NAD+ 4-oxidoreductase | H2O + NAD + tetrahydrodipicolinate ⇌ NADH + H+ + (2S,4S)-4-Hydroxy-2,3,4,5-tetrahydrodipicolinate | cytosol | 1.17.1.8 | NONHGB_03965 | -
LL-2,6-Diaminoheptanedioate 2-epimerase | LL-2,6-Diaminopimelate ⇌ meso-2,6-Diaminopimelate | cytosol | 5.1.1.7 | NONHGB_16105 | -
UDP-N-acetylmuramoyl-L-alanyl-D-glutamate:(L)-meso-2,6-diaminoheptanedioate gamma-ligase (ADP-forming) | ATP + meso-2,6-Diaminopimelate + UDP-N-acetylmuramoyl-L-alanyl-D-glutamate → ADP + Phosphate + H+ + UDP-N-acetylmuramoyl-L-alanyl-D-gamma-glutamyl-meso-2-6-diaminopimelate | cytosol | 6.3.2.13 | NONHGB_03335 | -
UDP-N-acetylmuramoyl-L-alanyl-D-glutamyl-meso-2,6-diaminoheptanedioate:D-alanyl-D-alanine ligase(ADP-forming) | ATP + Ala-Ala + UDP-N-acetylmuramoyl-L-alanyl-D-gamma-glutamyl-meso-2-6-diaminopimelate → ADP + Phosphate + H+ + UDP-N-acetylmuramoyl-L-alanyl-D-glutamyl-6-carboxy-L-lysyl-D-alanyl- D-alanine | cytosol | 6.3.2.10, 6.3.2.15 | NONHGB_02535 or NONHGB_09930 | -
meso-2,6-diaminoheptanedioate:NADP+ oxidoreductase (deaminating) | H2O + NADP + meso-2,6-Diaminopimelate ⇌ NADPH + NH3 + H+ + L-2-Amino-6-oxopimelate | cytosol | 1.4.1.16 | NONHGB_22880 | -
rxn03012 | L-2-Amino-6-oxopimelate → H2O + H+ + tetrahydrodipicolinate | cytosol | 3.5.99.- | - | -
2,3,4,5-Tetrahydrodipicolinate:NADP+ oxidoreductase | NADP + tetrahydrodipicolinate ⇌ NADPH + H+ + Dihydrodipicolinate | cytosol | 1.3.1.26 | NONHGB_03965 | -
Acetyl-CoA:L-2,3,4,5-tetrahydrodipicolinate N2-acetyltransferase | H2O + Acetyl-CoA + tetrahydrodipicolinate → CoA + L-2-Acetamido-6-oxopimelate | cytosol | 2.3.1.89 | - | -
Acetyl-L,L-diaminopimelate aminotransferase | L-2-Acetamido-6-oxopimelate + L-Glutamate → N-acetyl-LL-2,6-diaminopimelate + 2-Oxoglutarate | cytosol | 2.6.1.- | - | -
LL-2,6-diaminoheptanedioate:2-oxoglutarate aminotransferase | 2-Oxoglutarate + LL-2,6-Diaminopimelate → H2O + L-Glutamate + H+ + tetrahydrodipicolinate | cytosol | 2.6.1.83 | NONHGB_16100 | -
L-2-Aminoadipate:2-oxoglutarate aminotransferase | L-2-Aminoadipate + 2-Oxoglutarate → 2-Oxoadipate + L-Glutamate | cytosol | 2.6.1.39 | - | -
N6-Acetyl-LL-2,6-diaminoheptanedioate amidohydrolase | H2O + N-acetyl-LL-2,6-diaminopimelate → Acetate + LL-2,6-Diaminopimelate | cytosol | 3.5.1.47 | - | -
meso-2,6-diaminoheptanedioate carboxy-lyase (L-lysine-forming) | H+ + meso-2,6-Diaminopimelate → CO2 + L-Lysine | cytosol | 4.1.1.20 | NONHGB_14655 | -

Genes: NONHGB_16105, NONHGB_03335, NONHGB_22880, NONHGB_14655, NONHGB_16100, NONHGB_02535, NONHGB_09930, NONHGB_03965, NONHGB_16530

Subsystem: Lysine biosynthesis